Alanine, aspartate and glutamate metabolism in Ferroglobus placidus (strain DSM 10642 / AEDII12DO)
Subsystem of Path2Models BMID000000140830, a genome-scale metabolic model of Ferroglobus placidus (strain DSM 10642 / AEDII12DO). It holds 20 reactions and 32 genes.
The model assigns no subsystems; reactions are grouped by the KEGG pathway of their KEGG reaction, so a group may be only a fragment of its pathway. Arrows are two-way because the pipeline did not curate directions.

1. 5-phosphoribosylamine:diphosphate phospho-alpha-D-ribosyltransferase (glutamate-amidating), EC 2.4.2.14
   H2O + L-glutamine zwitterion + 5-phosphoribosyl diphosphate <-> diphosphate(3-) + 5-phosphonato-D-ribosylaminium(1-) + L-glutamate  (intracellular)
   Genes: purF or MetaCyc_GHX0_1883_MONOMER

2. hydrogen-carbonate:L-glutamine amido-ligase (ADP-forming, carbamate-phosphorylating), EC 6.3.5.5
   H2O + 2 ATP + L-glutamine zwitterion + bicarbonate <-> 2 H(+) + carbamoyl phosphate(2-) + 2 ADP + L-glutamate + phosphate  (intracellular)
   Genes: carB or carA or MetaCyc_GHX0_325_MONOMER or MetaCyc_GHX0_326_MONOMER

3. carbamoyl-phosphate:L-aspartate carbamoyltransferase, EC 2.1.3.2
   H(+) + N-carbamoyl-L-aspartate(2-) + phosphate <-> carbamoyl phosphate(2-) + L-aspartate(1-)  (intracellular)
   Genes: pyrI or pyrB or MetaCyc_GHX0_117_MONOMER or MetaCyc_GHX0_118_MONOMER

4. IMP:L-aspartate ligase (GDP-forming), EC 6.3.4.4
   H(+) + IMP(2-) + L-aspartate(1-) + GTP <-> 2 H(+) + GDP(2-) + N(6)-(1,2-dicarboxylatoethyl)-AMP(4-) + phosphate  (intracellular)
   Genes: FERP_RS01940 or MetaCyc_GHX0_393_MONOMER

5. N6-(1,2-dicarboxyethyl)AMP AMP-lyase (fumarate-forming), EC 4.3.2.2
   AMP + fumarate(2-) <-> N(6)-(1,2-dicarboxylatoethyl)-AMP(4-)  (intracellular)
   Genes: purB or MetaCyc_GHX0_2492_MONOMER

6. L-aspartate:L-glutamine amido-ligase (AMP-forming), EC 6.3.5.4
   H2O + ATP + L-glutamine zwitterion + L-aspartate(1-) <-> H(+) + diphosphate(3-) + AMP + L-asparagine zwitterion + L-glutamate  (intracellular)
   Genes: FERP_RS12250 or MetaCyc_GHX0_2503_MONOMER or MetaCyc_GHX0_2558_MONOMER

7. L-aspartate:ammonia ligase (AMP-forming), EC 6.3.1.1, 6.3.5.4
   H(+) + diphosphate(3-) + AMP + L-asparagine zwitterion <-> NH4(+) + ATP + L-aspartate(1-)  (intracellular)
   Genes: FERP_RS12250 or MetaCyc_GHX0_2503_MONOMER or MetaCyc_GHX0_2558_MONOMER

8. aspartate racemase, EC 5.1.1.13
   D-aspartate(1-) <-> L-aspartate(1-)  (intracellular)
   Genes: FERP_RS01415 or MetaCyc_GHX0_284_MONOMER

9. L-Aspartate:2-oxoglutarate aminotransferase, EC 2.6.1.1
   oxaloacetate + L-glutamate <-> 2-oxoglutarate + L-aspartate(1-)  (intracellular)
   Genes: FERP_RS05975 or FERP_RS12225

10. L-glutamate:NAD+ oxidoreductase (deaminating), EC 1.4.1.2, 1.4.1.3, 1.4.1.4
   H2O + NAD(+) + L-glutamate <-> H(+) + NADH(2-) + NH4(+) + 2-oxoglutarate  (intracellular)
   Genes: FERP_RS03830 or FERP_RS05975 or FERP_RS12225

11. L-Glutamate:NADP+ oxidoreductase (deaminating), EC 1.4.1.13, 1.4.1.2, 1.4.1.3, 1.4.1.4
   H2O + NADP(+) + L-glutamate <-> H(+) + NH4(+) + 2-oxoglutarate + NADPH  (intracellular)
   Genes: FERP_RS03830 or FERP_RS05975 or FERP_RS12225

12. L-glutamate:NAD+ oxidoreductase (transaminating), EC 1.4.1.14
   H(+) + NADH(2-) + 2-oxoglutarate + L-glutamine zwitterion <-> NAD(+) + 2 L-glutamate  (intracellular)
   Genes: FERP_RS03830 or FERP_RS05975 or FERP_RS12225 or FERP_RS12250

13. L-Glutamate:ammonia ligase (ADP-forming), EC 6.3.1.2
   H(+) + L-glutamine zwitterion + ADP + phosphate <-> NH4(+) + ATP + L-glutamate  (intracellular)
   Genes: glnA or MetaCyc_GHX0_1699_MONOMER

14. L-glutamine:D-fructose-6-phosphate isomerase (deaminating), EC 2.6.1.16
   L-glutamine zwitterion + beta-D-fructofuranose 6-phosphate(2-) <-> 2-ammonio-2-deoxy-D-glucopyranose 6-phosphate(1-) + L-glutamate  (intracellular)
   Genes: glmS or cobB or cobB or MetaCyc_GHX0_2425_MONOMER

15. L-Glutamine amidohydrolase, EC 1.4.1.13, 1.4.7.1, 3.5.1.2, 3.5.1.38, 4.3.3.6, 6.3.5.4, 6.3.5.5
   H2O + L-glutamine zwitterion <-> NH4(+) + L-glutamate  (intracellular)
   Genes: glnA or MetaCyc_GHX0_325_MONOMER or MetaCyc_GHX0_326_MONOMER or MetaCyc_GHX0_1700_MONOMER or MetaCyc_GHX0_2503_MONOMER or MetaCyc_GHX0_2558_MONOMER

16. L-Glutamate:NADP+ oxidoreductase (transaminating), EC 1.4.1.13
   H(+) + 2-oxoglutarate + L-glutamine zwitterion + NADPH <-> NADP(+) + 2 L-glutamate  (intracellular)
   Genes: FERP_RS03830 or FERP_RS05975 or FERP_RS12225 or FERP_RS12250

17. L-Asparagine amidohydrolase, EC 3.5.1.1, 3.5.1.38, 3.5.5.4
   NH4(+) + L-aspartate(1-) <-> L-asparagine zwitterion + H2O  (intracellular)
   Genes: FERP_RS12250

18. Carbon-dioxide:ammonia ligase (ADP-forming,carbamate-phosphorylating), EC 6.3.4.16
   3 H(+) + carbamoyl phosphate(2-) + 2 ADP + phosphate <-> CO(2) + NH4(+) + H2O + 2 ATP  (intracellular)
   Genes: MetaCyc_GHX0_325_MONOMER or MetaCyc_GHX0_326_MONOMER

19. L-Citrulline:L-aspartate ligase (AMP-forming), EC 6.3.4.5
   H(+) + diphosphate(3-) + AMP + (N(omega)-L-arginino)succinate(1-) <-> L-citrulline zwitterion + ATP + L-aspartate(1-)  (intracellular)
   Genes: FERP_RS00980 or MetaCyc_GHX0_198_MONOMER

20. 2-(Nomega-L-arginino)succinate arginine-lyase (fumarate-forming), EC 4.3.2.1
   L-argininium(1+) + fumarate(2-) <-> (N(omega)-L-arginino)succinate(1-)  (intracellular)
   Genes: argH or MetaCyc_GHX0_896_MONOMER